Pathway: Histidine metabolism - Pseudoalteromonas sp. Bsw20308
KEGG pathway pbw00340
Organism: Pseudoalteromonas sp. Bsw20308 (Prokaryotes > Bacteria > other Gammaproteobacteria > Pseudoalteromonas)
Derived from the reference map by orthology, which does not show that the pathway is active here.
Class: Metabolism > Amino acid metabolism

Histidine biosynthesis, PRPP => histidine (module M00026, complete in this genome)
1. 5-Phospho-alpha-D-ribose 1-diphosphate <=> 1-(5-Phospho-D-ribosyl)-ATP. 1-(5-Phospho-D-ribosyl)-ATP + Diphosphate <=> ATP + 5-Phospho-alpha-D-ribose 1-diphosphate (R01071, EC 2.4.2.17). Catalysed by ATP phosphoribosyltransferase: hisG (D172_019790).
2. 1-(5-Phospho-D-ribosyl)-ATP => Phosphoribosyl-AMP. 1-(5-Phospho-D-ribosyl)-ATP + H2O <=> Phosphoribosyl-AMP + Diphosphate (R04035, EC 3.6.1.31). Catalysed by phosphoribosyl-AMP cyclohydrolase / phosphoribosyl-ATP pyrophosphohydrolase: D172_019755.
3. Phosphoribosyl-AMP => 5-(5-Phospho-D-ribosylaminoformimino)-1-(5-phosphoribosyl)-imidazole-4-carboxamide. Phosphoribosyl-AMP + H2O <=> 5-(5-Phospho-D-ribosylaminoformimino)-1-(5-phosphoribosyl)-imidazole-4-carboxamide (R04037, EC 3.5.4.19). Catalysed by phosphoribosyl-AMP cyclohydrolase / phosphoribosyl-ATP pyrophosphohydrolase: D172_019755.
4. 5-(5-Phospho-D-ribosylaminoformimino)-1-(5-phosphoribosyl)-imidazole-4-carboxamide <=> N-(5'-Phospho-D-1'-ribulosylformimino)-5-amino-1-(5''-phospho-D-ribosyl)-4-imidazolecarboxamide (R04640, EC 5.3.1.16). Catalysed by phosphoribosylformimino-5-aminoimidazole carboxamide ribotide isomerase: D172_019765.
5. N-(5'-Phospho-D-1'-ribulosylformimino)-5-amino-1-(5''-phospho-D-ribosyl)-4-imidazolecarboxamide => D-erythro-1-(Imidazol-4-yl)glycerol 3-phosphate. N-(5'-Phospho-D-1'-ribulosylformimino)-5-amino-1-(5''-phospho-D-ribosyl)-4-imidazolecarboxamide + L-Glutamine <=> D-erythro-1-(Imidazol-4-yl)glycerol 3-phosphate + 1-(5'-Phosphoribosyl)-5-amino-4-imidazolecarboxamide + L-Glutamate (R04558, EC 4.3.2.10). Catalysed by imidazole glycerol-phosphate synthase subunit HisF: D172_019760; imidazole glycerol-phosphate synthase subunit HisH: D172_019770.
6. D-erythro-1-(Imidazol-4-yl)glycerol 3-phosphate => 3-(Imidazol-4-yl)-2-oxopropyl phosphate. D-erythro-1-(Imidazol-4-yl)glycerol 3-phosphate <=> 3-(Imidazol-4-yl)-2-oxopropyl phosphate + H2O (R03457, EC 4.2.1.19). Catalysed by imidazoleglycerol-phosphate dehydratase / histidinol-phosphatase: D172_019775.
7. 3-(Imidazol-4-yl)-2-oxopropyl phosphate <=> L-Histidinol phosphate. L-Histidinol phosphate + 2-Oxoglutarate <=> 3-(Imidazol-4-yl)-2-oxopropyl phosphate + L-Glutamate (R03243, EC 2.6.1.9). Catalysed by histidinol-phosphate aminotransferase: D172_019780.
8. L-Histidinol phosphate => L-Histidinol. L-Histidinol phosphate + H2O <=> L-Histidinol + Orthophosphate (R03013, EC 3.1.3.15). Catalysed by imidazoleglycerol-phosphate dehydratase / histidinol-phosphatase: D172_019775.
9. L-Histidinol => L-Histidinal. L-Histidinol + NAD+ <=> L-Histidinal + NADH + H+ (R03012, EC 1.1.1.23). Catalysed by histidinol dehydrogenase: hisD (D172_019785).
10. L-Histidinal => L-Histidine. L-Histidinal + H2O + NAD+ <=> L-Histidine + NADH + H+ (R01163, EC 1.1.1.23). Catalysed by histidinol dehydrogenase: hisD.

Histidine degradation, histidine => N-formiminoglutamate => glutamate (module M00045, complete in this genome)
1. L-Histidine => Urocanate. L-Histidine <=> Urocanate + Ammonia (R01168, EC 4.3.1.3). Catalysed by histidine ammonia-lyase: D172_015970, D172_019335.
2. Urocanate => 4-Imidazolone-5-propanoate. 4-Imidazolone-5-propanoate <=> Urocanate + H2O (R02914, EC 4.2.1.49). Catalysed by urocanate hydratase: D172_015965.
3. 4-Imidazolone-5-propanoate => N-Formimino-L-glutamate. 4-Imidazolone-5-propanoate + H2O <=> N-Formimino-L-glutamate (R02288, EC 3.5.2.7). Catalysed by imidazolonepropionase: D172_015955.
4. N-Formimino-L-glutamate => N-Formyl-L-glutamate. Reaction R02286. No gene is listed for this step.
5. N-Formyl-L-glutamate => L-Glutamate. Reaction R00525. No gene is listed for this step.
- Alternative to steps 4-5: N-Formimino-L-glutamate => L-Glutamate. N-Formimino-L-glutamate + H2O <=> L-Glutamate + Formamide (R02285, EC 3.5.3.8). Catalysed by formiminoglutamase: D172_015945.

Further reactions
- L-Histidine => Hercynine. L-Histidine + 3 S-Adenosyl-L-methionine + H+ <=> Hercynine + 3 S-Adenosyl-L-homocysteine (R01169, EC 2.1.1.44). Catalysed by L-histidine Nalpha-methyltransferase: D172_009110.

Compounds on the reference map, across all species
L-Glutamate; 2-Oxoglutarate; L-Aspartate; 5-Phospho-alpha-D-ribose 1-diphosphate; L-Histidine; Carnosine; Histamine; N-Formimino-L-glutamate; Urocanate; L-Histidinol; N-Formyl-L-aspartate; N-Formyl-L-glutamate; L-Histidinol phosphate; N(pi)-Methyl-L-histidine; beta-Alanyl-N(pi)-methyl-L-histidine; 3-(Imidazol-4-yl)-2-oxopropyl phosphate; L-Histidinal; 1-(5-Phospho-D-ribosyl)-ATP; Phosphoribosyl-AMP; Imidazole-4-acetate; Imidazol-5-yl-pyruvate; N-Formimino-L-aspartate; 4-Imidazolone-5-propanoate; 1-(5-Phosphoribosyl)imidazole-4-acetate; D-erythro-1-(Imidazol-4-yl)glycerol 3-phosphate; 1-(5'-Phosphoribosyl)-5-amino-4-imidazolecarboxamide; 5-(5-Phospho-D-ribosylaminoformimino)-1-(5-phosphoribosyl)-imidazole-4-carboxamide; N-(5'-Phospho-D-1'-ribulosylformimino)-5-amino-1-(5''-phospho-D-ribosyl)-4-imidazolecarboxamide; N-Methylhistamine; Imidazole-4-acetaldehyde; (1-Ribosylimidazole)-4-acetate; 4-Imidazolone-5-acetate; 4-(beta-Acetylaminoethyl)imidazole; Hydantoin-5-propionate; Imidazole lactate; Ergothioneine; Thiourocanic acid; 4-Oxoglutaramate; Hercynine; Methylimidazole acetaldehyde; Methylimidazoleacetic acid; N-Carbamyl-L-glutamate; Isoglutamine; Formylisoglutamine; Dihydrourocanate; S-(Hercyn-2-yl)-L-cysteine S-oxide; gamma-L-Glutamyl-S-(hercyn-2-yl)-L-cysteine S-oxide

Modules complete in this genome
- Histidine biosynthesis, PRPP => histidine (M00026)
- Histidine degradation, histidine => N-formiminoglutamate => glutamate (M00045)

Related pathways
- Pentose phosphate pathway; Purine metabolism; Alanine, aspartate and glutamate metabolism
